One subsystem of blankName (kaist-sbml/BtaSBML2964), a genome-scale metabolic model of Homo sapiens: 12 reactions.

- glycocholate + Beta-Glucans -> Beta Glucan-Glycocholate Complex in the extracellular. Binding of Betaglucans with Glycocholate, no gene assigned. PMID 19119839, 19337540, 17251929. MetaNetX MNXR96244.
- taurocholate + Beta-Glucans -> Beta Glucan-Taurocholic Acid Complex in the extracellular. Binding of Betaglucans with Taurocholate, no gene assigned. PMID 19119839, 19337540, 17251929. MetaNetX MNXR96245.
- Beta-Glucans + taurodeoxycholate -> Beta Glucan-Taurodeoxycholic Acid Complex in the extracellular. Binding of Betaglucans with Taurodeoxycholate, no gene assigned. PMID 19119839, 19337540, 17251929. MetaNetX MNXR96246.
- 3alpha,12alpha-dihydroxy-5beta-cholanate + Gums -> Guar Gum-Deoxyxholic Acid Complex in the extracellular. Binding of Guar Gums with Deoxyxholic Acid, no gene assigned. PMID 21611850, 7825524. MetaNetX MNXR100477.
- glycocholate + Gums -> Guar Gum-Glycocholate Complex in the extracellular. Binding of Guar Gums with Glycocholate, no gene assigned. PMID 21611850, 7825524. MetaNetX MNXR100478.
- taurocholate + Gums -> Guar Gum-Taurocholic Acid Complex in the extracellular. Binding of Guar Gums with Taurocholate, no gene assigned. PMID 21611850, 7825524. MetaNetX MNXR100479.
- H+ + 3alpha,12alpha-dihydroxy-5beta-cholanate + Pectin -> Pectin-Deoxycholic Acid Complex in the extracellular. Binding of Pectins with Deoxycholic Acid, no gene assigned. PMID 16925468, 12537466, 9808647. MetaNetX MNXR102463.
- glycocholate + H+ + Pectin -> Pectin-Glycocholate Complex in the extracellular. Binding of Pectins with Glycocholate, no gene assigned. PMID 16925468, 12537466, 9808647. MetaNetX MNXR102464.
- H+ + taurocholate + Pectin -> Pectin-Taurocholic Acid Complex in the extracellular. Binding of Pectins with Taurocholate, no gene assigned. PMID 16925468, 12537466, 9808647. MetaNetX MNXR102466.
- glycocholate + Psyllium -> Psillium-Glycocholic Acid Complex in the extracellular. Binding of Psyllium with Glycocholate, no gene assigned. MetaNetX MNXR103312.
- taurocholate + Psyllium -> Psyllium-Taurocholic Acid Complex in the extracellular. Binding of Psyllium with Taurocholate, no gene assigned. MetaNetX MNXR103313.
- taurodeoxycholate + Psyllium -> Psyllium-Taurodeoxycholic Acid Complex in the extracellular. Binding of Psyllium with Taurodeoxycholate, no gene assigned. MetaNetX MNXR103314.

Subsystem: Dietary fiber binding